Cell wall biosynthesis in Acinetobacter baumannii Naval 72
Subsystem of AGORA2 Acinetobacter baumannii Naval 72, a genome-scale metabolic model of Acinetobacter baumannii Naval 72, version 2.01. It holds 34 reactions and 20 genes.

reaction | equation | compartment | EC | gene rule | PMID
Ethanolamine ammonia-lyase | Ethanolamine => Acetaldehyde + Ammonium | cytosol | 4.3.1.7 | ACINNAV72_RS07520 or ACINNAV72_RS07525 | -
glucosamine-1-phosphate N-acetyltransferase | Acetyl-CoA + D-Glucosamine 1-phosphate => N-Acetyl-D-glucosamine 1-phosphate + Coenzyme A + proton | cytosol | 2.3.1.157 | 903908.3.1144_5_4.peg | -
glutamine synthetase (uaaAgld) | ATP + Ammonium + Undecaprenyl-diphospho-N-acetylmuramoyl-(N-acetylglucosamine)-L-alanyl-D-glutamyl-L-lysyl-D-alanyl-D-alanine => ADP + proton + hydrogenphosphate + Undecaprenyl-diphospho-N-acetylmuramoyl-(N-acetylglucosamine)-L-alanyl-D-glutaminyl-L-lysyl-D-alanyl-D-alanine | cytosol | 6.3.1.2 | ACINNAV72_RS08920 | -
3-hydroxybutyryl-CoA dehydrogenase | 3-hydroxyadipyl-CoA + Nicotinamide adenine dinucleotide => 2 proton + Nicotinamide adenine dinucleotide - reduced + 3-Oxoadipyl-CoA | cytosol | 1.1.1.157 | - | -
Hexadecanoyl(palmitoyl)-glycerol-3-phosphate O-acyltransferase | Glycerol 3-phosphate + fa6coa,Iso-C16:0 CoA Isohexadecanoyl-CoA <=> 1-hexadecanoyl-sn-glycerol 3-phosphate + Coenzyme A | cytosol | - | ACINNAV72_RS11755 | -
phosphoglucosamine mutase | D-Glucosamine 1-phosphate <=> D-Glucosamine 6-phosphate | cytosol | 5.4.2.10 | 903908.3.1232_3.peg | -
Polyglycerol-phosphate alpha-glucosyltransferase | Prenol-45n teichoic acid + 45 UDPglucose <=> 45 proton + Prenol-45n teichoic acid-glucose substituted + 45 UDP | cytosol | - | ACINNAV72_RS18195 or ACINNAV72_RS14050 | -
Stearoyl-glycerol-3-phosphate O-acyltransferase | Glycerol 3-phosphate + Stearoyl-CoA (n-C18:0CoA) => 1-octadecanoyl-sn-glycerol 3-phosphate + Coenzyme A | cytosol | - | ACINNAV72_RS11755 | -
Tetradecanoyl-CoA(myristoyl)-glycerol-3-phosphate O-acyltransferase | Glycerol 3-phosphate + Tetradecanoyl-CoA (n-C14:0CoA) <=> 1-tetradecanoyl-sn-glycerol 3-phosphate + Coenzyme A | cytosol | - | ACINNAV72_RS11755 | -
DTDP-4-Dehydrorhamnose 3, 5-Epimerase | dTDP-4-dehydro-6-deoxy-alpha-D-glucose(2-) => dTDP-4-dehydro-6-deoxy-L-mannose(2-) | cytosol | 5.1.3.13 | ACINNAV72_RS16160 | -
Myristoyl-lipoteichoic acid synthesis n=24 linked glucose substituted | Myristoyllipoteichoic acid (n=24), linked, unsubstituted + 24 UDPglucose <=> 24 proton + Myristoyllipoteichoic acid (n=24), linked, glucose substituted + 24 UDP | cytosol | - | ACINNAV72_RS14050 or ACINNAV72_RS18195 | -
Palmitoyl-lipoteichoic acid synthesis n=24 linked glucose substituted | Palmitoyllipoteichoic acid (n=24), linked, unsubstituted + 24 UDPglucose <=> 24 proton + Palmitoyllipoteichoic acid (n=24), linked, glucose substituted + 24 UDP | cytosol | - | ACINNAV72_RS18195 or ACINNAV72_RS14050 | -
Stearoyl-lipoteichoic acsd synthesis n=24 linked glucose substituted | Stearoyllipoteichoic acid (n=24), linked, unsubstituted + 24 UDPglucose <=> 24 proton + Stearoyllipoteichoic acid (n=24), linked, glucose substituted + 24 UDP | cytosol | - | ACINNAV72_RS14050 or ACINNAV72_RS18195 | -
Anteisopentadecanoyl-lipoteichoic acid synthesis n=24 linked glucose substituted | Anteisopentadecanoyllipoteichoic acid (n=24), linked, unsubstituted + 24 UDPglucose <=> Anteisopentadecanoyllipoteichoic acid (n=24), linked, glucose substituted + 24 proton + 24 UDP | cytosol | - | ACINNAV72_RS18195 or ACINNAV72_RS14050 | -
Anteisoheptadecanoyl-lipoteichoic acid synthesis n=24 linked glucose substituted | Anteisoheptadecanoyllipoteichoic acid (n=24), linked, unsubstituted + 24 UDPglucose <=> Anteisoheptadecanoyllipoteichoic acid (n=24), linked, glucose substituted + 24 proton + 24 UDP | cytosol | - | ACINNAV72_RS18195 or ACINNAV72_RS14050 | -
Isotetradecanoyl-lipoteichoic acid synthesis n=24 linked glucose substituted | Isotetradecanoyllipoteichoic acid (n=24), linked, unsubstituted + 24 UDPglucose <=> 24 proton + Isotetradecanoyllipoteichoic acid (n=24), linked, glucose substituted + 24 UDP | cytosol | - | ACINNAV72_RS14050 or ACINNAV72_RS18195 | -
Isopentadecanoyl-lipoteichoic acid synthesis n=24 linked glucose substituted | Isopentadecanoyllipoteichoic acid (n=24), linked, unsubstituted + 24 UDPglucose <=> 24 proton + Isopentadecanoyllipoteichoic acid (n=24), linked, glucose substituted + 24 UDP | cytosol | - | ACINNAV72_RS18195 or ACINNAV72_RS14050 | -
Isohexadecanoyl-lipoteichoic acid synthesis n=24 linked glucose substituted | Isohexadecanoyllipoteichoic acid (n=24), linked, unsubstituted + 24 UDPglucose <=> 24 proton + Isohexadecanoyllipoteichoic acid (n=24), linked, glucose substituted + 24 UDP | cytosol | - | ACINNAV72_RS14050 or ACINNAV72_RS18195 | -
Isoheptadecanoyl-lipoteichoic acid synthesis n=24 linked glucose substituted | Isoheptadecanoyllipoteichoic acid (n=24), linked, unsubstituted + 24 UDPglucose <=> 24 proton + Isoheptadecanoyllipoteichoic acid (n=24), linked, glucose substituted + 24 UDP | cytosol | - | ACINNAV72_RS14050 or ACINNAV72_RS18195 | -
UDP-N-acetylenolpyruvoylglucosamine reductase | proton + Nicotinamide adenine dinucleotide phosphate - reduced + UDP-N-acetyl-3-O-(1-carboxyvinyl)-D-glucosamine => Nicotinamide adenine dinucleotide phosphate + UDP-N-acetylmuramate | cytosol | 1.1.1.158 | ACINNAV72_RS07225 | -
UDP-N-acetylmuramoyl-L-alanine synthetase | L-alanine + ATP + UDP-N-acetylmuramate => ADP + proton + hydrogenphosphate + UDP-N-acetylmuramoyl-L-alanine | cytosol | 6.3.2.8 | ACINNAV72_RS10460 | -
UDP-N-acetylmuramoyl-L-alanyl-D-glutamate synthetase | ATP + D-Glutamate + UDP-N-acetylmuramoyl-L-alanine => ADP + proton + hydrogenphosphate + UDP-N-acetylmuramoyl-L-alanyl-D-glutamate | cytosol | 6.3.2.9 | ACINNAV72_RS17710 | -
UDP-N-acetylmuramoyl-L-alanyl-D-glutamyl-meso-2,6-diaminopimelate synthetase | meso-2,6-Diaminoheptanedioate + ATP + UDP-N-acetylmuramoyl-L-alanyl-D-glutamate => ADP + proton + hydrogenphosphate + UDP-N-acetylmuramoyl-L-alanyl-D-gamma-glutamyl-meso-2,6-diaminopimelate | cytosol | 6.3.2.13 | ACINNAV72_RS11215 | -
UDP-N-acetylmuramoyl-L-alanyl-D-glutamyl-meso-2,6-diaminopimeloyl-D-alanyl-D-alanine synthetase | D-Alanyl-D-alanine + ATP + UDP-N-acetylmuramoyl-L-alanyl-D-gamma-glutamyl-meso-2,6-diaminopimelate => ADP + proton + hydrogenphosphate + UDP-N-acetylmuramoyl-L-alanyl-D-glutamyl-meso-2,6-diaminopimeloyl-D-alanyl-D-alanine | cytosol | 6.3.2.15 | - | -
phospho-N-acetylmuramoyl-pentapeptide-transferase (meso-2,6-diaminopimelate) | Undecaprenyl phosphate + UDP-N-acetylmuramoyl-L-alanyl-D-glutamyl-meso-2,6-diaminopimeloyl-D-alanyl-D-alanine => Undecaprenyl-diphospho-N-acetylmuramoyl-L-alanyl-D-glutamyl-meso-2,6-diaminopimeloyl-D-alanyl-D-alanine + UMP | cytosol | 2.7.8.13 | ACINNAV72_RS11225 | -
UDP-N-acetylglucosamine-N-acetylmuramyl-(pentapeptide)pyrophosphoryl-undecaprenol N-acetylglucosamine transferase | UDP-N-acetyl-alpha-D-glucosamine(2-) + Undecaprenyl-diphospho-N-acetylmuramoyl-L-alanyl-D-glutamyl-meso-2,6-diaminopimeloyl-D-alanyl-D-alanine => proton + Undecaprenyl-diphospho-N-acetylmuramoyl-(N-acetylglucosamine)-L-ala-D-glu-meso-2,6-diaminopimeloyl-D-ala-D-ala + UDP | cytosol | 2.4.1.227 | ACINNAV72_RS10455 | -
glutamine synthetase (uaagmda) | ATP + Ammonium + Undecaprenyl-diphospho-N-acetylmuramoyl-(N-acetylglucosamine)-L-ala-D-glu-meso-2,6-diaminopimeloyl-D-ala-D-ala => ADP + proton + hydrogenphosphate + Undecaprenyl-diphospho-N-acetylmuramoyl-(N-acetylglucosamine)-L-alanyl-D-glutaminyl-meso-2,6-diaminopimeloyl-D-alanyl-D-alanine | cytosol | 6.3.1.2 | ACINNAV72_RS08920 | -
Peptidoglycan subunit synthesis | Peptidoglycan polymer (n-1 subunits) + proton + Undecaprenyl-diphospho-N-acetylmuramoyl-(N-acetylglucosamine)-L-ala-D-glu-meso-2,6-diaminopimeloyl-D-ala-D-ala => Peptidoglycan polymer (n subunits) + Carbon dioxide + Undecaprenyl diphosphate | cytosol | - | ACINNAV72_RS08575 or ACINNAV72_RS11240 | -
undecaprenyl-diphosphatase | Water + Undecaprenyl diphosphate => proton + hydrogenphosphate + Undecaprenyl phosphate | cytosol | 3.6.1.27 | ACINNAV72_RS18870 | -
phospho-N-acetylmuramoyl-pentapeptide-transferase (gamma-glutamate) | UDP-N-acetylmuramoyl-L-alanyl-gamma-D-glutamyl-L-lysyl-D-alanyl-D-alanine + Undecaprenyl phosphate => Undecaprenyl-diphospho-N-acetylmuramoyl-L-alanyl-gamma-D-glutamyl-L-lysyl-D-alanyl-D-alanine + UMP | cytosol | 2.7.8.13 | ACINNAV72_RS11225 | -
UDP-N-acetylglucosamine-N-acetylmuramyl-(pentapeptide)pyrophosphoryl-undecaprenol N-acetylglucosamine transferase | Undecaprenyl-diphospho-N-acetylmuramoyl-L-alanyl-gamma-D-glutamyl-L-lysyl-D-alanyl-D-alanine + UDP-N-acetyl-alpha-D-glucosamine(2-) => proton + Undecaprenyl-diphospho-N-acetylmuramoyl-(N-acetylglucosamine)-L-alanyl-gamma-D-glutamyl-L-lysyl-D-alanyl-D-alanine + UDP | cytosol | 2.4.1.227 | ACINNAV72_RS10455 | -
glutamine synthetase (uaaGgla) | ATP + Ammonium + Undecaprenyl-diphospho-N-acetylmuramoyl-(N-acetylglucosamine)-L-alanyl-gamma-D-glutamyl-L-lysyl-D-alanyl-D-alanine => ADP + proton + hydrogenphosphate + Undecaprenyl-diphospho-N-acetylmuramoyl-(N-acetylglucosamine)-L-alanyl-D-isoglutaminyl-L-lysyl-D-alanyl-D-alanine | cytosol | 6.3.1.2 | ACINNAV72_RS08920 | -
Undecaprenyl diphosphate synthase | Farnesyl diphosphate + 8 Isopentenyl diphosphate => 8 Diphosphate + Undecaprenyl diphosphate | cytosol | 2.5.1.31 | ACINNAV72_RS06775 | -
URFGTT | 2-Octaprenyl-6-methoxy-1,4-benzoquinone + S-Adenosyl-L-methionine => 2-Octaprenyl-3-methyl-6-methoxy-1,4-benzoquinone + S-Adenosyl-L-homocysteine + proton | cytosol | 2.1.1.- | 903908.3.1754_13.peg | -

Genes: ACINNAV72_RS07520, ACINNAV72_RS07525, 903908.3.1144_5_4.peg, ACINNAV72_RS08920, ACINNAV72_RS11755, ACINNAV72_RS11225, ACINNAV72_RS08575, ACINNAV72_RS11240, 903908.3.1232_3.peg, ACINNAV72_RS18195, ACINNAV72_RS14050, ACINNAV72_RS16160, ACINNAV72_RS11215, ACINNAV72_RS10455, ACINNAV72_RS17710, ACINNAV72_RS10460, ACINNAV72_RS07225, ACINNAV72_RS18870, ACINNAV72_RS06775, 903908.3.1754_13.peg